Pathway: O-Antigen nucleotide sugar biosynthesis - Chromobacterium sp. Rain0013
KEGG pathway chru00541
Organism: Chromobacterium sp. Rain0013 (Prokaryotes > Bacteria > Betaproteobacteria > Chromobacterium)
Projected from a reference pathway through KEGG orthologs, so not all of it need apply to this organism.
Only part of this genome's gene assignments is listed here.
Class: Metabolism > Glycan biosynthesis and metabolism

CDP-Abe biosynthesis, Glc-1P => CDP-Abe (module M01030, partly present):
(1) D-Glucose 1-phosphate <=> CDP-glucose. CTP + D-Glucose 1-phosphate <=> Diphosphate + CDP-glucose (R00956, EC 2.7.7.33). Catalysed by glucose-1-phosphate cytidylyltransferase: rfbF (DXT74_06490).
(2) CDP-glucose => CDP-4-dehydro-6-deoxy-D-glucose. CDP-glucose <=> CDP-4-dehydro-6-deoxy-D-glucose + H2O (R02426, EC 4.2.1.45). Catalysed by CDP-glucose 4,6-dehydratase: rfbG (DXT74_06495).
(3) CDP-4-dehydro-6-deoxy-D-glucose => CDP-4-dehydro-3,6-dideoxy-D-glucose. Reaction R03391 or R03392.
(4) CDP-4-dehydro-3,6-dideoxy-D-glucose => CDP-abequose. Reaction R08711.

Further reactions:
- UDP-N-acetyl-alpha-D-glucosamine => UDP-2-acetamido-2,6-dideoxy-beta-L-arabino-hexos-4-ulose. UDP-N-acetyl-alpha-D-glucosamine <=> UDP-2-acetamido-2,6-dideoxy-beta-L-arabino-hexos-4-ulose + H2O (R09697, EC 4.2.1.115). Catalysed by UDP-N-acetylglucosamine 4,6-dehydratase: pseB (DXT74_07415).
- D-glycero-beta-D-manno-Heptose 1-phosphate => ADP-D-glycero-beta-D-manno-heptose. ATP + D-glycero-beta-D-manno-Heptose 1-phosphate <=> Diphosphate + ADP-D-glycero-beta-D-manno-heptose (R05644, EC 2.7.7.70). Catalysed by D-glycero-beta-D-manno-heptose 1-phosphate adenylyltransferase: rfaE2 (DXT74_01815).
- ADP-D-glycero-beta-D-manno-heptose <=> ADP-L-glycero-beta-D-manno-heptose (R05176, EC 5.1.3.20). Catalysed by ADP-L-glycero-D-manno-heptose 6-epimerase: rfaD (DXT74_11320).
- dTDP-glucose => dTDP-4-oxo-6-deoxy-D-glucose. dTDP-glucose <=> dTDP-4-oxo-6-deoxy-D-glucose + H2O (R06513, EC 4.2.1.46). Catalysed by dTDP-glucose 4,6-dehydratase: rfbB (DXT74_04525).
- dTDP-4-dehydro-beta-L-rhamnose => dTDP-L-rhamnose. dTDP-L-rhamnose + NADP+ <=> dTDP-4-dehydro-beta-L-rhamnose + NADPH + H+ (R02777, EC 1.1.1.133). Catalysed by dTDP-4-dehydrorhamnose reductase: rfbD (DXT74_04520).
- D-Mannose 1-phosphate <=> GDP-mannose. GTP + D-Mannose 1-phosphate <=> Diphosphate + GDP-mannose (R00885, EC 2.7.7.13). Catalysed by mannose-1-phosphate guanylyltransferase / mannose-6-phosphate isomerase: DXT74_02040, DXT74_06470.
- D-Glucose 1-phosphate <=> UDP-glucose. UTP + D-Glucose 1-phosphate <=> Diphosphate + UDP-glucose (R00289, EC 2.7.7.9). Catalysed by UTP--glucose-1-phosphate uridylyltransferase: galU (DXT74_21880).
- N-Acetyl-alpha-D-glucosamine 1-phosphate => UDP-N-acetyl-alpha-D-glucosamine. UTP + N-Acetyl-alpha-D-glucosamine 1-phosphate <=> Diphosphate + UDP-N-acetyl-alpha-D-glucosamine (R00416, EC 2.7.7.23). Catalysed by bifunctional UDP-N-acetylglucosamine pyrophosphorylase / glucosamine-1-phosphate N-acetyltransferase: glmU (DXT74_05020).

Modules complete in this genome:
- ADP-LDmanHep biosynthesis, sedoheptulose-7P => ADP-LDmanHep (M00064)
